One subsystem of 1267000.5 (emmamglass/Bacterial_Pathogens_GENRE_Database), a genome-scale metabolic model of Metamycoplasma hominis ATCC 27545: 5 reactions and 8 genes.
The model file names no subsystems; reactions are grouped by the subsystem or pathway that their identifiers have in BiGG, VMH, KEGG or MetaCyc, so a group may be only a fragment of its pathway.
The model names genes by KEGG entries, such as mhom:MLBD4_00725. These are probably homologs, not this organism's own genes.

reaction | equation | compartment | EC | gene rule | PMID
Selenomethionine:tRNAMet ligase (AMP-forming) | Selenomethionine + ATP + 2 H+ + tRNA(Met) <=> Selenomethionyl-tRNA(Met) + PPi + AMP | cytosol | 6.1.1.10 | mhom:MLBD4_00725 | -
ATP:selenate adenylyltransferase | Selenate + ATP <=> PPi + Adenylylselenate | cytosol | 2.7.7.4 | thal:A1OE_1320 or noa:BKM31_10935 or nio:NITINOP_1277 or cad:Curi_c25190 | -
Hydrogen selenide:NADP+ oxidoreductase | Selenite + 3 NADPH + 4 H+ <=> Selenide + 3 H2O + 3 NADP | cytosol | 1.8.1.-, 1.8.1.9 | mche:BB28_13670 or mhom:MLBD4_02015 | -
CHLREDRAFT_179884 aminotransferase-like protein [SP:A8JGE3_CHLRE] | Selenocysteine + AH2 <=> L-Alanine + Selenide + A | cytosol | 4.4.1.16 | mhom:MLBD4_00655 | -
methaneselenol:NADP+ oxidoreductase | Methylselenic acid + 2 NADPH + 3 H+ <=> Methaneselenol + 2 H2O + 2 NADP | cytosol | 1.8.1.9 | mche:BB28_13670 or mhom:MLBD4_02015 | -

Genes: mhom:MLBD4_00725, thal:A1OE_1320, noa:BKM31_10935, nio:NITINOP_1277, cad:Curi_c25190, mche:BB28_13670, mhom:MLBD4_02015, mhom:MLBD4_00655

Subsystem: Selenocompound metabolism